One subsystem of Core_model_1_0_0_alpha (Subasree514/Flux_Simulations), a genome-scale metabolic model of an organism or community that the file does not name: 18 reactions.

reaction | equation | compartment | EC | gene rule | PMID
F16ALDOLASE-RXN:Fructose-bisphosphate aldolase | FRUCTOSE-16-DIPHOSPHATE <=> DIHYDROXY-ACETONE-PHOSPHATE + Glyceraldehyde3-phosphate | cytoplasm | 4.1.2.13 | - | -
TRIOSEPISOMERIZATION-RXN:Triosephosphate isomerase | Glyceraldehyde3-phosphate <=> DIHYDROXY-ACETONE-PHOSPHATE | cytoplasm | 5.3.1.1 | - | -
F16ALDOLASE-RXN:Fructose-bisphosphate aldolase | FRUCTOSE-16-DIPHOSPHATE <=> Glyceraldehyde3-phosphate + DIHYDROXY-ACETONE-PHOSPHATE | plastid | 4.1.2.13 | - | -
SEDOBISALDOL-RXN:NIL | ERYTHROSE-4P + DIHYDROXY-ACETONE-PHOSPHATE => D-SEDOHEPTULOSE-1-7-P2 | plastid | 4.1.2.- | - | -
SEDOHEPTULOSE-BISPHOSPHATASE-RXN:Sedoheptulose-bisphosphatase | H2O + D-SEDOHEPTULOSE-1-7-P2 => Pi + D-SEDOHEPTULOSE-7-P | plastid | 3.1.3.37 | - | -
1TRANSKETO-RXN:Transketolase | Glyceraldehyde3-phosphate + D-SEDOHEPTULOSE-7-P <=> XYLULOSE-5-PHOSPHATE + RIBOSE_5P | plastid | 2.2.1.1 | - | -
RIB5PISOM-RXN:Ribose 5-phosphate epimerase | RIBOSE_5P <=> RIBULOSE-5P | plastid | 5.3.1.6 | - | -
PHOSPHORIBULOKINASE-RXN:Phosphoribulokinase | RIBULOSE-5P + ATP => D-RIBULOSE-15-P2 + ADP + H+ | plastid | 2.7.1.19 | - | -
RIBULOSE-BISPHOSPHATE-CARBOXYLASE-RXN:Ribulose-bisphosphate carboxylase | CARBON-DIOXIDE + D-RIBULOSE-15-P2 + H2O => 2 H+ + 2 3-Phosphoglycerate | plastid | 4.1.1.39 | - | -
PHOSGLYPHOS-RXN:Phosphoglycerate kinase | ATP + 3-Phosphoglycerate <=> 1,3-Bisphospho-D-glycerate + ADP | plastid | 2.7.2.3 | - | -
1.2.1.13-RXN:Glyceraldehyde-3-phosphate dehydrogenase (NADP+) (phosphorylating) | H+ + 1,3-Bisphospho-D-glycerate + NADPH => Glyceraldehyde3-phosphate + NADP + Pi | plastid | 1.2.1.13 | - | -
2TRANSKETO-RXN:Transketolase | XYLULOSE-5-PHOSPHATE + ERYTHROSE-4P <=> FRUCTOSE-6P + Glyceraldehyde3-phosphate | plastid | 2.2.1.1 | - | -
TRIOSEPISOMERIZATION-RXN:Triosephosphate isomerase | Glyceraldehyde3-phosphate <=> DIHYDROXY-ACETONE-PHOSPHATE | plastid | 5.3.1.1 | - | -
RIBULP3EPIM-RXN:ribulose phosphate 3-epimerase | RIBULOSE-5P <=> XYLULOSE-5-PHOSPHATE | plastid | 5.1.3.1 | - | -
F16BDEPHOS-RXN:Fructose-bisphosphatase | FRUCTOSE-16-DIPHOSPHATE + H2O => FRUCTOSE-6P + Pi | cytoplasm | 3.1.3.11 | - | -
F16BDEPHOS-RXN:Fructose-bisphosphatase | FRUCTOSE-16-DIPHOSPHATE + H2O => Pi + FRUCTOSE-6P | plastid | 3.1.3.11 | - | -
PHOSGLYPHOS-RXN:Phosphoglycerate kinase | 3-Phosphoglycerate + ATP <=> ADP + 1,3-Bisphospho-D-glycerate | cytoplasm | 2.7.2.3 | - | -
RIBULP3EPIM-RXN:ribulose phosphate 3-epimerase | RIBULOSE-5P <=> XYLULOSE-5-PHOSPHATE | cytoplasm | 5.1.3.1 | - | -

Subsystem: Calvin-Benson-Bassham cycle